Oxford Tomato Core Model (rtsantos3/RiceMM): lysine biosynthesis VI
Organism: an organism or community that the file does not name
8 reactions.

reaction | equation | compartment | EC | gene rule | PMID
ASPARTATEKIN_RXN_p: ASPARTATEKIN-RXN:Aspartate kinase | 0.1 aATP + L-ASPARTATE + 0.1 H+ + 0.9 ATP -> L-BETA-ASPARTYL-P + 0.8 ADP + 0.2 aADP | plastid | 2.7.2.4 | - | -
ASPARTATE_SEMIALDEHYDE_DEHYDROGENASE_RXN_p: ASPARTATE-SEMIALDEHYDE-DEHYDROGENASE-RXN:Aspartate-semialdehyde dehydrogenase | L-BETA-ASPARTYL-P + H+ + NADPH -> Pi + NADP + L-ASPARTATE-SEMIALDEHYDE | plastid | 1.2.1.11 | - | -
DIHYDRODIPICSYN_RXN_p: DIHYDRODIPICSYN-RXN:dihydrodipicolinate synthase | Pyruvate + L-ASPARTATE-SEMIALDEHYDE -> 2 H2O + 2-3-DIHYDRODIPICOLINATE + H+ | plastid | 4.2.1.52 | - | -
DIHYDROPICRED_RXN_NAD_p: DIHYDROPICRED-RXN:Dihydrodipicolinate reductase | NADH + 2-3-DIHYDRODIPICOLINATE + H+ -> DELTA1-PIPERIDEINE-2-6-DICARBOXYLATE + NAD | plastid | 1.3.1.26 | - | -
RXN_7737_p: RXN-7737:NIL | H+ + DELTA1-PIPERIDEINE-2-6-DICARBOXYLATE + L-Glutamate + H2O -> LL-DIAMINOPIMELATE + 2-KETOGLUTARATE | plastid | - | - | -
DIAMINOPIMEPIM_RXN_p: DIAMINOPIMEPIM-RXN:Diaminopimelate epimerase | LL-DIAMINOPIMELATE -> MESO-DIAMINOPIMELATE | plastid | 5.1.1.7 | - | -
DIAMINOPIMDECARB_RXN_p: DIAMINOPIMDECARB-RXN:Diaminopimelate decarboxylase | MESO-DIAMINOPIMELATE + H+ -> L-Lysine + CARBON-DIOXIDE | plastid | 4.1.1.20 | - | -
DIHYDROPICRED_RXN_NADP_p: DIHYDROPICRED-RXN:Dihydrodipicolinate reductase | H+ + NADPH + 2-3-DIHYDRODIPICOLINATE -> NADP + DELTA1-PIPERIDEINE-2-6-DICARBOXYLATE | plastid | 1.3.1.26 | - | -